A KEGG organism pathway
Organism: Colletotrichum destructivum (Eukaryotes > Fungi > Ascomycetes > Sordariomycetes) (part 7 of 10)
Projected from a reference pathway through KEGG orthologs, so not all of it need apply to this organism.

Further reactions:
trans,trans-Farnesyl diphosphate <=> Aristolochene. trans,trans-Farnesyl diphosphate <=> Aristolochene + Diphosphate (R02307, EC 4.2.3.9). Catalysed by aristolochene synthase: CDEST_09283 (87945786), CDEST_11410 (87947910).
trans,trans-Farnesyl diphosphate <=> Squalene. 2 trans,trans-Farnesyl diphosphate + NADPH + H+ <=> Squalene + 2 Diphosphate + NADP+ (R06223, EC 2.5.1.21). Catalysed by farnesyl-diphosphate farnesyltransferase: CDEST_12716.
Lanosterol <=> 4,4-Dimethyl-5alpha-cholesta-8,14,24-trien-3beta-ol. Lanosterol + 6 Reduced ferredoxin + 6 H+ + 3 Oxygen <=> 4,4-Dimethyl-5alpha-cholesta-8,14,24-trien-3beta-ol + Formate + 6 Oxidized ferredoxin + 4 H2O (R12323, EC 1.14.15.36). Catalysed by sterol 14alpha-demethylase: CDEST_02400, CDEST_02760.
Zymosterol <=> 5alpha-Cholesta-7,24-dien-3beta-ol (R04804, EC 5.3.3.5). Catalysed by cholestenol Delta-isomerase: CDEST_00492, CDEST_05731, CDEST_15268.
Succinate semialdehyde <=> 2,4-Dihydroxyhept-2-enedioate. Succinate semialdehyde + Pyruvate <=> 2,4-Dihydroxyhept-2-enedioate (R01647, EC 4.1.2.52). Catalysed by 4-hydroxy-2-oxoheptanedioate aldolase: CDEST_02778 (87939281).
2-Methylpropanoyl-CoA <=> 2-Methylprop-2-enoyl-CoA. 2-Methylpropanoyl-CoA + Acceptor <=> 2-Methylprop-2-enoyl-CoA + Reduced acceptor (R02661, EC 1.3.8.5, 1.3.8.7). Catalysed by acyl-CoA dehydrogenase: CDEST_04796, CDEST_10408; short-chain 2-methylacyl-CoA dehydrogenase: CDEST_10672.
2-Methylprop-2-enoyl-CoA <=> (S)-3-Hydroxyisobutyryl-CoA. 2-Methylprop-2-enoyl-CoA + H2O <=> (S)-3-Hydroxyisobutyryl-CoA (R04224, EC 4.2.1.17). Catalysed by enoyl-CoA hydratase: CDEST_00430, CDEST_01208.
(S)-3-Hydroxyisobutyryl-CoA <=> (S)-3-Hydroxyisobutyrate. (S)-3-Hydroxyisobutyryl-CoA + H2O <=> CoA + (S)-3-Hydroxyisobutyrate (R05064, EC 3.1.2.4). Catalysed by 3-hydroxyisobutyryl-CoA hydrolase: CDEST_04708.
(S)-3-Hydroxyisobutyrate <=> (S)-Methylmalonate semialdehyde. (S)-3-Hydroxyisobutyrate + NAD+ <=> (S)-Methylmalonate semialdehyde + NADH + H+ (R05066, EC 1.1.1.31). Catalysed by 3-hydroxyisobutyrate/3-hydroxypropionate dehydrogenase: CDEST_10576.
(S)-Methylmalonate semialdehyde <=> Propanoyl-CoA. (S)-Methylmalonate semialdehyde + CoA + NAD+ <=> Propanoyl-CoA + CO2 + NADH + H+ (R00935, EC 1.2.1.27). Catalysed by malonate-semialdehyde dehydrogenase (acetylating) / methylmalonate-semialdehyde dehydrogenase: CDEST_02953.
(S)-Methylmalonate semialdehyde <=> Methylmalonate. (S)-Methylmalonate semialdehyde + NAD+ + H2O <=> Methylmalonate + NADH + H+ (R03869, EC 1.2.1.3). Catalysed by aldehyde dehydrogenase (NAD+): CDEST_06925, CDEST_07357, CDEST_09415, CDEST_13484.
(S)-Methylmalonate semialdehyde <=> L-3-Aminoisobutanoate. L-3-Aminoisobutanoate + 2-Oxoglutarate <=> (S)-Methylmalonate semialdehyde + L-Glutamate (R04188, EC 2.6.1.22). Catalysed by 4-aminobutyrate aminotransferase / (S)-3-amino-2-methylpropionate transaminase: CDEST_00940, CDEST_07438.
2-Methylpropanoyl-CoA <=> [Dihydrolipoyllysine-residue (2-methylpropanoyl)transferase] S-(2-methylpropanoyl)dihydrolipoyllysine. 2-Methylpropanoyl-CoA + Enzyme N6-(dihydrolipoyl)lysine <=> CoA + [Dihydrolipoyllysine-residue (2-methylpropanoyl)transferase] S-(2-methylpropanoyl)dihydrolipoyllysine (R02662, EC 2.3.1.168). Catalysed by 2-oxoisovalerate dehydrogenase E2 component (dihydrolipoyl transacylase): CDEST_02740.
(9Z,12Z,15Z)-Octadecatrienoic acid <=> Phosphatidylcholine. Phosphatidylcholine + H2O <=> 1-Acyl-sn-glycero-3-phosphocholine + (9Z,12Z,15Z)-Octadecatrienoic acid (R07859, EC 3.1.1.4). Catalysed by TAG lipase / steryl ester hydrolase / phospholipase A2 / LPA acyltransferase: CDEST_12831; cytosolic phospholipase A2: CDEST_10787 (87947287).
Phosphatidylcholine <=> Phosphatidate. Phosphatidylcholine + H2O <=> Phosphatidate + Choline (R01310, EC 3.1.4.4). Catalysed by phospholipase D1/2: CDEST_05593 (87942096), CDEST_08526 (87945029), CDEST_13831 (87950331).
Phenylpyruvate <=> 2-Hydroxyphenylacetate. Phenylpyruvate + Oxygen <=> 2-Hydroxyphenylacetate + CO2 (R01372, EC 1.13.11.27). Catalysed by 4-hydroxyphenylpyruvate dioxygenase: CDEST_06540.
L-Phenylalanine <=> Phenylpyruvate. L-Phenylalanine + H2O + Oxygen <=> Phenylpyruvate + Ammonia + Hydrogen peroxide (R00689, EC 1.4.3.2). Catalysed by L-amino-acid oxidase: CDEST_09229.
2-Phenylacetamide <=> Phenylacetic acid. 2-Phenylacetamide + H2O <=> Phenylacetic acid + Ammonia (R02540, EC 3.5.1.4). Catalysed by amidase: CDEST_01692 (87938195), CDEST_01845 (87938348), CDEST_05952 (87942455), CDEST_10365 (87946867), CDEST_10537 (87947037), CDEST_10614 (87947114), CDEST_12595 (87949095), CDEST_13079 (87949579), CDEST_13456 (87949956), CDEST_15124 (87951624).
2,5-Dihydroxybenzoate <=> Maleylpyruvate. 2,5-Dihydroxybenzoate + Oxygen <=> Maleylpyruvate (R02656, EC 1.13.11.4). Catalysed by gentisate 1,2-dioxygenase: CDEST_01619 (87938122), CDEST_11766 (87948266).
3-Fumarylpyruvate <=> Fumarate + Pyruvate. 3-Fumarylpyruvate + H2O <=> Fumarate + Pyruvate (R01085, EC 3.7.1.5). Catalysed by acylpyruvate hydrolase: CDEST_02975 (87939478).
Phenylacetic acid <=> 2-Hydroxyphenylacetate. Phenylacetic acid + [Reduced NADPH---hemoprotein reductase] + Oxygen <=> 2-Hydroxyphenylacetate + [Oxidized NADPH---hemoprotein reductase] + H2O (R05487, EC 1.14.14.54). Catalysed by phenylacetate 2-hydroxylase: CDEST_02265 (87938768), CDEST_09183 (87945686).
L-Phenylalanine <=> 2-Phenylacetamide. L-Phenylalanine + Oxygen <=> 2-Phenylacetamide + CO2 (R00698, EC 1.11.1.21). Catalysed by catalase-peroxidase: CDEST_05448 (87941951), CDEST_09066 (87945569).
L-Phenylalanine <=> Phenethylamine. L-Phenylalanine <=> Phenethylamine + CO2 (R00699, EC 4.1.1.28). Catalysed by aromatic-L-amino-acid/L-tryptophan decarboxylase: CDEST_05379.
L-Tyrosine + 3,4-Dihydroxy-L-phenylalanine <=> Dopaquinone. 3,4-Dihydroxy-L-phenylalanine + L-Tyrosine + Oxygen <=> Dopaquinone + 3,4-Dihydroxy-L-phenylalanine + H2O (R02078, EC 1.14.18.1). Catalysed by tyrosinase: CDEST_00015, CDEST_01522, CDEST_01739, CDEST_03101, CDEST_03107, CDEST_03333, CDEST_05718, CDEST_07402, CDEST_07693, CDEST_07976, CDEST_08018, CDEST_08312, CDEST_10707, CDEST_10848, CDEST_11166, CDEST_12020, CDEST_12074, CDEST_13034, CDEST_13303, CDEST_14767.
Mandelonitrile <=> Prunasin. Prunasin + H2O <=> Mandelonitrile + D-Glucose (R02558, EC 3.2.1.21). Catalysed by beta-glucosidase: CDEST_00893 (87937396), CDEST_01732 (87938235); beta-glucosidase: CDEST_01791 (87938294), CDEST_02184 (87938687), CDEST_02432 (87938935), CDEST_02487 (87938990), CDEST_03112 (87939615), CDEST_03953 (87940456), CDEST_04053 (87940556), CDEST_04573 (87941076), CDEST_05883 (87942386), CDEST_06066 (87942569), CDEST_07214 (87943717), CDEST_07660 (87944163), CDEST_08684 (87945187), CDEST_08785 (87945288), CDEST_09149 (87945652), CDEST_09411 (87945914), CDEST_10542 (87947042), CDEST_10546 (87947046), CDEST_10856 (87947356), CDEST_10914 (87947414), CDEST_12082 (87948582), CDEST_12391 (87948891), CDEST_14100 (87950600), CDEST_14273 (87950773), CDEST_14858 (87951358), CDEST_14917 (87951417).
Prunasin <=> Amygdalin. Prunasin + D-Glucose <=> Amygdalin + H2O (R02985, EC 3.2.1.21). Catalysed by beta-glucosidase: CDEST_00893, CDEST_01732; beta-glucosidase: CDEST_01791, CDEST_02184, CDEST_02432, CDEST_02487, CDEST_03112, CDEST_03953, CDEST_04053, CDEST_04573, CDEST_05883, CDEST_06066, CDEST_07214, CDEST_07660, CDEST_08684, CDEST_08785, CDEST_09149, CDEST_09411, CDEST_10542, CDEST_10546, CDEST_10856, CDEST_10914, CDEST_12082, CDEST_12391, CDEST_14100, CDEST_14273, CDEST_14858, CDEST_14917.
Caffeate <=> Caffeoyl-CoA. ATP + Caffeate + CoA <=> AMP + Diphosphate + Caffeoyl-CoA (R01943, EC 6.2.1.12). Catalysed by 4-coumarate--CoA ligase: CDEST_12850, CDEST_13690.
Isoquercitrin <=> Rutin. Rutin + H2O <=> Isoquercitrin + beta-L-Rhamnose (R13063, EC 3.2.1.40). Catalysed by alpha-L-rhamnosidase: CDEST_03791 (87940294), CDEST_04088 (87940591), CDEST_04307 (87940810).
Quercetin <=> Isoquercitrin. Isoquercitrin + H2O <=> Quercetin + beta-D-Glucose (R13065, EC 3.2.1.21). Catalysed by beta-glucosidase: CDEST_01791, CDEST_02184, CDEST_02432, CDEST_02487, CDEST_03112, CDEST_03953, CDEST_04053, CDEST_04573, CDEST_05883, CDEST_06066, CDEST_07214, CDEST_07660, CDEST_08684, CDEST_08785, CDEST_09149, CDEST_09411, CDEST_10542, CDEST_10546, CDEST_10856, CDEST_10914, CDEST_12082, CDEST_12391, CDEST_14100, CDEST_14273, CDEST_14858, CDEST_14917.
Ferulate <=> Feruloyl-CoA. ATP + Ferulate + CoA <=> AMP + Diphosphate + Feruloyl-CoA (R02194, EC 6.2.1.12). Catalysed by 4-coumarate--CoA ligase: CDEST_12850, CDEST_13690.
Sinapate <=> Sinapoyl-CoA. ATP + Sinapate + CoA <=> AMP + Diphosphate + Sinapoyl-CoA (R02221, EC 6.2.1.12). Catalysed by 4-coumarate--CoA ligase: CDEST_12850, CDEST_13690.
5-Hydroxyferulic acid <=> 5-Hydroxyferuloyl-CoA. 5-Hydroxyferulic acid + CoA + ATP <=> 5-Hydroxyferuloyl-CoA + AMP + Diphosphate (R06583, EC 6.2.1.12). Catalysed by 4-coumarate--CoA ligase: CDEST_12850, CDEST_13690.
4-Coumaryl alcohol <=> p-Hydroxyphenyl lignin (R04007, EC 1.11.1.21, 1.11.1.7). Catalysed by peroxidase: CDEST_10223 (87946725); catalase-peroxidase: CDEST_05448, CDEST_09066.
Coniferyl alcohol <=> Guaiacyl lignin (R02596, EC 1.11.1.21, 1.11.1.7). Catalysed by peroxidase: CDEST_10223; catalase-peroxidase: CDEST_05448, CDEST_09066.
Sinapyl alcohol <=> Syringyl lignin (R03919, EC 1.11.1.21, 1.11.1.7). Catalysed by peroxidase: CDEST_10223; catalase-peroxidase: CDEST_05448, CDEST_09066.
D-Ribulose 5-phosphate <=> D-Ribulose. ATP + D-Ribulose <=> ADP + D-Ribulose 5-phosphate (R01526, EC 2.7.1.47). Catalysed by D-ribulokinase: CDEST_06423 (87942926).
Guanosine 3'-diphosphate 5'-triphosphate <=> Guanosine 3',5'-bis(diphosphate). Guanosine 3'-diphosphate 5'-triphosphate + H2O <=> Guanosine 3',5'-bis(diphosphate) + Orthophosphate (R03409, EC 3.6.1.11). Catalysed by exopolyphosphatase: CDEST_10893 (87947393).
GDP <=> GTP. GTP + Pyruvate <=> GDP + Phosphoenolpyruvate (R00430, EC 2.7.1.40). Catalysed by pyruvate kinase: CDEST_12867.
GTP <=> 3',5'-Cyclic GMP. GTP <=> 3',5'-Cyclic GMP + Diphosphate (R00434, EC 4.6.1.1). Catalysed by adenylate cyclase: CDEST_02669 (87939172).
1,7-Dimethylxanthine <=> 1,7-Dimethyluric acid. 1,7-Dimethylxanthine + Oxygen + H2O <=> 1,7-Dimethyluric acid + Hydrogen peroxide (R07977, EC 1.17.3.2). Catalysed by xanthine dehydrogenase/oxidase: CDEST_07329.
dGTP <=> dGMP. dGTP + H2O <=> dGMP + Diphosphate (R01855, EC 3.6.1.-). Catalysed by XTP/dITP diphosphohydrolase: CDEST_05042 (87941545).
Deoxyguanosine <=> dGMP. dGMP + H2O <=> Deoxyguanosine + Orthophosphate (R01968, EC 3.1.3.89). Catalysed by 5'-deoxynucleotidase: CDEST_10559 (87947059).
Dihydrofolate <=> Folate. Dihydrofolate + NAD+ <=> Folate + NADH + H+ (R02235, EC 1.5.1.3). Catalysed by dihydrofolate reductase: CDEST_00948.
Folate <=> Tetrahydrofolate. Tetrahydrofolate + 2 NAD+ <=> Folate + 2 NADH + 2 H+ (R00937, EC 1.5.1.3). Catalysed by dihydrofolate reductase: CDEST_00948.
Tetrahydrofolate <=> 10-Formyltetrahydrofolate. 10-Formyltetrahydrofolate + H2O <=> Formate + Tetrahydrofolate (R00944, EC 3.5.1.10). Catalysed by formyltetrahydrofolate deformylase: CDEST_01500 (87938003).
5,10-Methylenetetrahydrofolate <=> 5-Methyltetrahydrofolate. 5-Methyltetrahydrofolate + NADP+ <=> 5,10-Methylenetetrahydrofolate + NADPH + H+ (R01224, EC 1.5.1.53). Catalysed by methylenetetrahydrofolate reductase (NADPH): CDEST_04737 (87941240), CDEST_08495 (87944998).
Folinic acid <=> 5,10-Methenyltetrahydrofolate. ATP + Folinic acid + H+ <=> ADP + Orthophosphate + 5,10-Methenyltetrahydrofolate (R02301, EC 6.3.3.2). Catalysed by 5-formyltetrahydrofolate cyclo-ligase: CDEST_08424 (87944927).
Tetrahydrofolate <=> 10-Formyltetrahydrofolate. L-Methionyl-tRNA + 10-Formyltetrahydrofolate <=> Tetrahydrofolate + N-Formylmethionyl-tRNA (R03940, EC 2.1.2.9). Catalysed by methionyl-tRNA formyltransferase: CDEST_13906 (87950406).
Tetrahydrofolate <=> 5,10-Methenyltetrahydrofolate. 5'-Phosphoribosylglycinamide + 5,10-Methenyltetrahydrofolate + H2O <=> 5'-Phosphoribosyl-N-formylglycinamide + Tetrahydrofolate (R04326, EC 2.1.2.2). Catalysed by phosphoribosylglycinamide formyltransferase: CDEST_06909, CDEST_10069.
Folate <=> Tetrahydrofolate. Tetrahydrofolate + 2 NADP+ <=> Folate + 2 NADPH + 2 H+ (R00940, EC 1.5.1.3). Catalysed by dihydrofolate reductase: CDEST_00948.
Dihydrofolate <=> Folate. Dihydrofolate + NADP+ <=> Folate + NADPH + H+ (R02236, EC 1.5.1.3). Catalysed by dihydrofolate reductase: CDEST_00948.
L-Methionine <=> 4-Methylthio-2-oxobutanoic acid. L-Methionine + H2O + Oxygen <=> 4-Methylthio-2-oxobutanoic acid + Ammonia + Hydrogen peroxide (R00648, EC 1.4.3.2). Catalysed by L-amino-acid oxidase: CDEST_09229.
Thiosulfate <=> Sulfite. Thiosulfate + Cyanide ion <=> Sulfite + Thiocyanate (R01931, EC 2.8.1.1). Catalysed by thiosulfate/3-mercaptopyruvate sulfurtransferase: CDEST_12563.
AMP <=> Adenosine. ATP + Adenosine <=> ADP + AMP (R00185, EC 2.7.1.20). Catalysed by adenosine kinase: CDEST_00586 (87937089).
AMP <=> Adenine. AMP + Diphosphate <=> Adenine + 5-Phospho-alpha-D-ribose 1-diphosphate (R00190, EC 2.4.2.7). Catalysed by adenine phosphoribosyltransferase: CDEST_12282 (87948782).
ATP <=> 3',5'-Cyclic AMP. ATP <=> 3',5'-Cyclic AMP + Diphosphate (R00089, EC 4.6.1.1). Catalysed by adenylate cyclase: CDEST_02669.
dATP <=> dADP. dATP + Pyruvate <=> dADP + Phosphoenolpyruvate (R01138, EC 2.7.1.40). Catalysed by pyruvate kinase: CDEST_12867.
dADP <=> dAMP. ATP + dAMP <=> ADP + dADP (R01547, EC 2.7.4.3). Catalysed by adenylate kinase: CDEST_06375, CDEST_08055; adenylate kinase: CDEST_05041.
dAMP <=> Deoxyadenosine. dAMP + H2O <=> Deoxyadenosine + Orthophosphate (R02088, EC 3.1.3.89). Catalysed by 5'-deoxynucleotidase: CDEST_10559.
Deoxyadenosine <=> Deoxyinosine. Deoxyadenosine + H2O <=> Deoxyinosine + Ammonia (R02556, EC 3.5.4.4). Catalysed by adenosine deaminase: CDEST_11000; adenosine deaminase CECR1: CDEST_08856, CDEST_13567.
Sulfite <=> Sulfate. Sulfite + Oxygen + H2O <=> Sulfate + Hydrogen peroxide (R00533, EC 1.8.3.1). Catalysed by sulfite oxidase: CDEST_02666 (87939169), CDEST_07081 (87943584), CDEST_07441 (87943944), CDEST_12873 (87949373).
Hydrogen sulfide <=> S-Sulfanylglutathione. Hydrogen sulfide + Glutathione + Quinone <=> S-Sulfanylglutathione + Hydroquinone (R11929, EC 1.8.5.8). Catalysed by eukaryotic sulfide quinone oxidoreductase: CDEST_07617 (87944120).
L-Methionine <=> L-Methionine S-oxide. L-Methionine + Thioredoxin disulfide + H2O <=> L-Methionine S-oxide + Thioredoxin (R02025, EC 1.8.4.14). Catalysed by L-methionine (R)-S-oxide reductase: CDEST_13577 (87950077).
1-(5'-Phosphoribosyl)-5-amino-4-imidazolecarboxamide <=> 5-Amino-4-imidazolecarboxyamide. 1-(5'-Phosphoribosyl)-5-amino-4-imidazolecarboxamide + Diphosphate <=> 5-Amino-4-imidazolecarboxyamide + 5-Phospho-alpha-D-ribose 1-diphosphate (R04378, EC 2.4.2.7). Catalysed by adenine phosphoribosyltransferase: CDEST_12282.
Hypoxanthine <=> Adenine. Adenine + H2O <=> Hypoxanthine + Ammonia (R01244, EC 3.5.4.2). Catalysed by adenine deaminase: CDEST_07336 (87943839).
Dimethylallyl diphosphate <=> tRNA containing 6-isopentenyladenosine. Dimethylallyl diphosphate + tRNA adenine <=> Diphosphate + tRNA containing 6-isopentenyladenosine (R01122, EC 2.5.1.75). Catalysed by tRNA dimethylallyltransferase: CDEST_04539 (87941042).
3-Methyl-2-oxobutanoic acid <=> [Dihydrolipoyllysine-residue (2-methylpropanoyl)transferase] S-(2-methylpropanoyl)dihydrolipoyllysine. 3-Methyl-2-oxobutanoic acid + Enzyme N6-(lipoyl)lysine <=> [Dihydrolipoyllysine-residue (2-methylpropanoyl)transferase] S-(2-methylpropanoyl)dihydrolipoyllysine + CO2 (R01701, EC 1.2.4.4). Catalysed by 2-oxoisovalerate dehydrogenase E1 component subunit alpha: CDEST_08801; 2-oxoisovalerate dehydrogenase E1 component subunit beta: CDEST_08767.
2-Oxobutanoate <=> 2-(alpha-Hydroxypropyl)thiamine diphosphate. 2-Oxobutanoate + Thiamin diphosphate <=> 2-(alpha-Hydroxypropyl)thiamine diphosphate + CO2 (R10996, EC 1.2.4.4). Catalysed by 2-oxoisovalerate dehydrogenase E1 component subunit alpha: CDEST_08801; 2-oxoisovalerate dehydrogenase E1 component subunit beta: CDEST_08767.
2-(alpha-Hydroxypropyl)thiamine diphosphate <=> Enzyme N6-(S-propyldihydrolipoyl)lysine. 2-(alpha-Hydroxypropyl)thiamine diphosphate + Enzyme N6-(lipoyl)lysine <=> Enzyme N6-(S-propyldihydrolipoyl)lysine + Thiamin diphosphate (R10997, EC 1.2.4.4). Catalysed by 2-oxoisovalerate dehydrogenase E1 component subunit alpha: CDEST_08801; 2-oxoisovalerate dehydrogenase E1 component subunit beta: CDEST_08767.
(S)-3-Methyl-2-oxopentanoic acid <=> [Dihydrolipoyllysine-residue (2-methylpropanoyl)transferase] S-(2-methylbutanoyl)dihydrolipoyllysine. (S)-3-Methyl-2-oxopentanoic acid + Enzyme N6-(lipoyl)lysine <=> [Dihydrolipoyllysine-residue (2-methylpropanoyl)transferase] S-(2-methylbutanoyl)dihydrolipoyllysine + CO2 (R04225, EC 1.2.4.4). Catalysed by 2-oxoisovalerate dehydrogenase E1 component subunit alpha: CDEST_08801; 2-oxoisovalerate dehydrogenase E1 component subunit beta: CDEST_08767.
(S)-2-Methylbutanoyl-CoA <=> [Dihydrolipoyllysine-residue (2-methylpropanoyl)transferase] S-(2-methylbutanoyl)dihydrolipoyllysine. (S)-2-Methylbutanoyl-CoA + Enzyme N6-(dihydrolipoyl)lysine <=> CoA + [Dihydrolipoyllysine-residue (2-methylpropanoyl)transferase] S-(2-methylbutanoyl)dihydrolipoyllysine (R03174, EC 2.3.1.168). Catalysed by 2-oxoisovalerate dehydrogenase E2 component (dihydrolipoyl transacylase): CDEST_02740.
D-Fructose <=> D-Fructose 6-phosphate. ATP + D-Fructose <=> ADP + D-Fructose 6-phosphate (R00760, EC 2.7.1.1). Catalysed by hexokinase: CDEST_02984, CDEST_04270, CDEST_07810, CDEST_08791.
D-Fructose <=> D-Fructose 1-phosphate. ATP + D-Fructose <=> ADP + D-Fructose 1-phosphate (R00866, EC 2.7.1.3). Catalysed by ketohexokinase: CDEST_04906 (87941409).
D-Fructose 1-phosphate <=> Glycerone phosphate. D-Fructose 1-phosphate <=> Glycerone phosphate + D-Glyceraldehyde (R02568, EC 4.1.2.13). Catalysed by fructose-bisphosphate aldolase, class II: CDEST_11299, CDEST_12615, CDEST_12778.
alpha-D-Glucose <=> beta-D-Glucose (R01602, EC 5.1.3.3). Catalysed by aldose 1-epimerase: CDEST_03647, CDEST_07001.
beta-D-Glucose <=> beta-D-Glucose 6-phosphate. ATP + beta-D-Glucose <=> ADP + beta-D-Glucose 6-phosphate (R01600, EC 2.7.1.1). Catalysed by hexokinase: CDEST_02984, CDEST_04270, CDEST_07810, CDEST_08791.
alpha-D-Glucose <=> Dextrin. Dextrin + H2O <=> D-Glucose + Dextrin (R01791, EC 3.2.1.10, 3.2.1.3). Catalysed by glucoamylase: CDEST_06700 (87943203), CDEST_08432 (87944935); oligo-1,6-glucosidase: CDEST_00484 (87936987), CDEST_13188 (87949688).
CTP <=> CMP. CTP + H2O <=> CMP + Diphosphate (R00515, EC 3.6.1.-). Catalysed by nucleoside triphosphate pyrophosphatase: CDEST_12297 (87948797).
Cytidine <=> Uridine. Cytidine + H2O <=> Uridine + Ammonia (R01878, EC 3.5.4.5). Catalysed by cytidine deaminase: CDEST_02868 (87939371).
Uridine <=> Uracil. Uridine + H2O <=> Uracil + D-Ribose (R01080, EC 3.2.2.3). Catalysed by uridine nucleosidase: CDEST_02933 (87939436).
Uracil <=> Cytosine. Cytosine + H2O <=> Uracil + Ammonia (R00974, EC 3.5.4.1). Catalysed by cytosine/creatinine deaminase: CDEST_02856 (87939359).
Malonate <=> Malonyl-CoA. ATP + Malonate + CoA <=> AMP + Diphosphate + Malonyl-CoA (R12300, EC 6.2.1.76, 6.2.1.-). Catalysed by malonyl-CoA/methylmalonyl-CoA synthetase: CDEST_12332.
Uracil <=> Pseudouridine 5'-phosphate. Uracil + D-Ribose 5-phosphate <=> Pseudouridine 5'-phosphate + H2O (R01055, EC 4.2.1.70). Catalysed by pseudouridylate synthase / pseudouridine kinase: CDEST_03037 (87939540).
CMP <=> Cytidine. ATP + Cytidine <=> ADP + CMP (R00513, EC 2.7.1.48). Catalysed by uridine kinase: CDEST_05498 (87942001).
CMP <=> Cytidine. UTP + Cytidine <=> UDP + CMP (R00516). Catalysed by uridine kinase: CDEST_05498.
CMP <=> Cytidine. GTP + Cytidine <=> GDP + CMP (R00517, EC 2.7.1.48). Catalysed by uridine kinase: CDEST_05498.
CMP <=> Cytidine. dATP + Cytidine <=> dADP + CMP (R01548). Catalysed by uridine kinase: CDEST_05498.
CMP <=> Cytidine. dGTP + Cytidine <=> dGDP + CMP (R02091). Catalysed by uridine kinase: CDEST_05498.
CMP <=> Cytidine. dCTP + Cytidine <=> dCDP + CMP (R02371). Catalysed by uridine kinase: CDEST_05498.
CMP <=> Cytidine. dUTP + Cytidine <=> dUDP + CMP (R02372). Catalysed by uridine kinase: CDEST_05498.
CDP <=> CMP. ATP + CMP <=> ADP + CDP (R00512, EC 2.7.4.14). Catalysed by UMP-CMP kinase: CDEST_02866.
dUDP <=> dUMP. ATP + dUMP <=> ADP + dUDP (R02098, EC 2.7.4.9). Catalysed by dTMP kinase: CDEST_04100.
dUMP <=> dCMP. dCMP + H2O <=> dUMP + Ammonia (R01663, EC 3.5.4.12). Catalysed by dCMP deaminase: CDEST_13935 (87950435).
D-Proline <=> 1-Pyrroline-2-carboxylate. D-Proline + Oxygen <=> 1-Pyrroline-2-carboxylate + Hydrogen peroxide (R02894, EC 1.4.3.3). Catalysed by D-amino-acid oxidase: CDEST_10662, CDEST_11929.
Cadaverine <=> 5-Aminopentanal. Cadaverine + H2O + Oxygen <=> 5-Aminopentanal + Ammonia + Hydrogen peroxide (R06740, EC 1.4.3.21). Catalysed by primary-amine oxidase: CDEST_00066 (87936569), CDEST_02525 (87939028), CDEST_05576 (87942079), CDEST_07755 (87944258), CDEST_08737 (87945240), CDEST_11597 (87948097), CDEST_13477 (87949977).
(S)-2,3,4,5-Tetrahydropyridine-2-carboxylate <=> L-Pipecolate. L-Pipecolate + Oxygen <=> (S)-2,3,4,5-Tetrahydropyridine-2-carboxylate + Hydrogen peroxide (R02204, EC 1.5.3.7). Catalysed by sarcosine oxidase / L-pipecolate oxidase: CDEST_00354, CDEST_02424, CDEST_07132, CDEST_07282, CDEST_11128, CDEST_13087, CDEST_13624.
D-Serine <=> Pyruvate. D-Serine <=> Pyruvate + Ammonia (R00221, EC 4.3.1.18). Catalysed by D-serine ammonia-lyase: CDEST_07104 (87943607).
L-Serine <=> Dehydroalanine. L-Serine <=> Dehydroalanine + H2O (R00590, EC 4.3.1.17). Catalysed by L-serine/L-threonine ammonia-lyase: CDEST_04561.
L-Serine <=> L-Cysteine. L-Serine + Hydrogen sulfide <=> L-Cysteine + H2O (R00891, EC 4.2.1.22). Catalysed by cystathionine beta-synthase: CDEST_01659.
L-Serine <=> 5,10-Methylenetetrahydromethanopterin. L-Serine + 5,6,7,8-Tetrahydromethanopterin <=> 5,10-Methylenetetrahydromethanopterin + Glycine + H2O (R09099, EC 2.1.2.1). Catalysed by glycine hydroxymethyltransferase: CDEST_03428, CDEST_14142.
UDP-N-acetyl-alpha-D-glucosamine <=> Chitin. UDP-N-acetyl-alpha-D-glucosamine + Chitin <=> UDP + Chitin (R02335, EC 2.4.1.16). Catalysed by chitin synthase: CDEST_03195 (87939698), CDEST_05099 (87941602), CDEST_05489 (87941992), CDEST_08440 (87944943), CDEST_08441 (87944944), CDEST_13556 (87950056), CDEST_13961 (87950461).
Chitin <=> N-Acetyl-D-glucosamine. Chitin + H2O <=> N-Acetyl-D-glucosamine + Chitin (R01206, EC 3.2.1.14, 3.2.1.231). Catalysed by chitinase: CDEST_00238 (87936741), CDEST_02803 (87939306), CDEST_03783 (87940286), CDEST_07185 (87943688), CDEST_08708 (87945211), CDEST_10266 (87946768), CDEST_10644 (87947144), CDEST_12553 (87949053), CDEST_12575 (87949075), CDEST_15403 (87951903), CDEST_15496 (87951996); exo-chitodextrinase (reducing end): CDEST_12890 (87949390).
Chitin <=> Chitobiose. Chitin + H2O <=> Chitobiose + Chitin (R02334, EC 3.2.1.14). Catalysed by chitinase: CDEST_00238, CDEST_02803, CDEST_03783, CDEST_07185, CDEST_08708, CDEST_10266, CDEST_10644, CDEST_12553, CDEST_12575, CDEST_15403, CDEST_15496.
Chitobiose <=> N-Acetyl-D-glucosamine. Chitobiose + H2O <=> 2 N-Acetyl-D-glucosamine (R00022, EC 3.2.1.52). Catalysed by beta-N-acetylhexosaminidase: CDEST_08787 (87945290); hexosaminidase: CDEST_02693, CDEST_07524, CDEST_14941.
Uroporphyrinogen I <=> Coproporphyrinogen I. Uroporphyrinogen I <=> Coproporphyrinogen I + 4 CO2 (R04972, EC 4.1.1.37). Catalysed by uroporphyrinogen decarboxylase: CDEST_03243.
Heme <=> Cytochrome c. Cytochrome c <=> Apocytochrome c + Heme (R02480, EC 4.4.1.17). Catalysed by cytochrome c heme-lyase: CDEST_06097 (87942600), CDEST_11476 (87947976).
Heme <=> Heme O. Heme + H2O + trans,trans-Farnesyl diphosphate <=> Heme O + Diphosphate (R07411, EC 2.5.1.141). Catalysed by heme o synthase: CDEST_12837 (87949337).
Heme O <=> Heme A. Heme O + H2O + 2 Acceptor <=> Heme A + 2 Reduced acceptor (R07412, EC 1.17.99.9). Catalysed by heme a synthase: CDEST_08843 (87945346).
L-Proline <=> Hydroxyproline. L-Proline + 2-Oxoglutarate + Oxygen <=> Hydroxyproline + Succinate + CO2 (R01252, EC 1.14.11.2). Catalysed by prolyl 4-hydroxylase: CDEST_00353 (87936856), CDEST_00503 (87937006), CDEST_01764 (87938267), CDEST_03689 (87940192), CDEST_06044 (87942547), CDEST_07582 (87944085).
Hydroxyproline <=> L-1-Pyrroline-3-hydroxy-5-carboxylate. Hydroxyproline + NAD+ <=> L-1-Pyrroline-3-hydroxy-5-carboxylate + NADH + H+ (R03291, EC 1.5.1.2). Catalysed by pyrroline-5-carboxylate reductase: CDEST_00915, CDEST_04368, CDEST_07135.
Hydroxyproline <=> L-1-Pyrroline-3-hydroxy-5-carboxylate. Hydroxyproline + NADP+ <=> L-1-Pyrroline-3-hydroxy-5-carboxylate + NADPH + H+ (R03293, EC 1.5.1.2). Catalysed by pyrroline-5-carboxylate reductase: CDEST_00915, CDEST_04368, CDEST_07135.
alpha-D-Ribose 1-phosphate <=> D-Ribose 5-phosphate (R01057, EC 5.4.2.2). Catalysed by phosphoglucomutase: CDEST_09864.
UMP <=> UTP. UTP + H2O <=> UMP + Diphosphate (R00662, EC 3.6.1.-). Catalysed by nucleoside triphosphate pyrophosphatase: CDEST_12297.
UMP <=> Uracil. UMP + Diphosphate <=> Uracil + 5-Phospho-alpha-D-ribose 1-diphosphate (R00966, EC 2.4.2.9). Catalysed by uracil phosphoribosyltransferase: CDEST_00318 (87936821), CDEST_05046 (87941549).
UMP <=> Uridine. UTP + Uridine <=> UDP + UMP (R00967). Catalysed by uridine kinase: CDEST_05498.
UMP <=> Uridine. GTP + Uridine <=> GDP + UMP (R00968, EC 2.7.1.48). Catalysed by uridine kinase: CDEST_05498.
UMP <=> Uridine. ITP + Uridine <=> IDP + UMP (R00970). Catalysed by uridine kinase: CDEST_05498.
UMP <=> Uridine. dGTP + Uridine <=> dGDP + UMP (R01880). Catalysed by uridine kinase: CDEST_05498.
UMP <=> Uridine. dTTP + Uridine <=> dTDP + UMP (R02097). Catalysed by uridine kinase: CDEST_05498.
UMP <=> Uridine. dCTP + Uridine <=> dCDP + UMP (R02327). Catalysed by uridine kinase: CDEST_05498.
UMP <=> Uridine. dUTP + Uridine <=> dUDP + UMP (R02332). Catalysed by uridine kinase: CDEST_05498.
Riboflavin <=> FMN. FMN + H2O <=> Riboflavin + Orthophosphate (R00548, EC 3.1.3.2). Catalysed by acid phosphatase: CDEST_00925, CDEST_02273, CDEST_11082, CDEST_11827.
Thiamin diphosphate <=> Thiamin triphosphate. Thiamin diphosphate + ADP <=> Thiamin triphosphate + AMP (R11319, EC 2.7.4.3). Catalysed by adenylate kinase: CDEST_06375, CDEST_08055.
1-Phosphatidyl-D-myo-inositol <=> Inositol 1-phosphate. 1-Phosphatidyl-D-myo-inositol + H2O <=> Inositol 1-phosphate + 1,2-Diacyl-sn-glycerol (R03332, EC 3.1.4.11, 4.6.1.13). Catalysed by 1-phosphatidylinositol phosphodiesterase: CDEST_08617 (87945120), CDEST_09932 (87946434); phosphatidylinositol phospholipase C, delta: CDEST_04584, CDEST_08261.
Inositol 1-phosphate <=> myo-Inositol. Inositol 1-phosphate + H2O <=> myo-Inositol + Orthophosphate (R01185, EC 3.1.3.25). Catalysed by myo-inositol-1(or 4)-monophosphatase: CDEST_08577, CDEST_12887.
myo-Inositol <=> 2,4,6/3,5-Pentahydroxycyclohexanone. myo-Inositol + NAD+ <=> 2,4,6/3,5-Pentahydroxycyclohexanone + NADH + H+ (R01183, EC 1.1.1.18). Catalysed by myo-inositol 2-dehydrogenase / D-chiro-inositol 1-dehydrogenase: CDEST_01539 (87938042), CDEST_09401 (87945904), CDEST_12592 (87949092).
myo-Inositol + CDP-diacylglycerol <=> 1-Phosphatidyl-D-myo-inositol. CDP-diacylglycerol + myo-Inositol <=> CMP + 1-Phosphatidyl-D-myo-inositol (R01802, EC 2.7.8.11). Catalysed by CDP-diacylglycerol--inositol 3-phosphatidyltransferase: CDEST_06577 (87943080).
1-Phosphatidyl-D-myo-inositol <=> 1-Phosphatidyl-1D-myo-inositol 3-phosphate. ATP + 1-Phosphatidyl-D-myo-inositol <=> ADP + 1-Phosphatidyl-1D-myo-inositol 3-phosphate (R03362, EC 2.7.1.137). Catalysed by phosphatidylinositol 3-kinase: CDEST_08298 (87944801).
1-Phosphatidyl-D-myo-inositol <=> 1-Phosphatidyl-1D-myo-inositol 4-phosphate. 1-Phosphatidyl-1D-myo-inositol 4-phosphate + H2O <=> 1-Phosphatidyl-D-myo-inositol + Orthophosphate (R11680, EC 3.1.3.-). Catalysed by phosphatidylinositol 4-phosphatase: CDEST_12111 (87948611).
1-Phosphatidyl-1D-myo-inositol 4-phosphate <=> 1-Phosphatidyl-D-myo-inositol 4,5-bisphosphate. 1-Phosphatidyl-D-myo-inositol 4,5-bisphosphate + H2O <=> 1-Phosphatidyl-1D-myo-inositol 4-phosphate + Orthophosphate (R04404, EC 3.1.3.36). Catalysed by inositol polyphosphate 5-phosphatase INPP5B/F: CDEST_15029 (87951529); synaptojanin: CDEST_03204 (87939707).
(GlcN)1 (Ino(acyl)-P)1 (Man)3 (EtN)1 (P)1 <=> (GlcN)1 (Ino(acyl)-P)1 (Man)4 (EtN)1 (P)1. Dolichyl phosphate D-mannose + G00149 <=> Dolichyl phosphate + G00140 (R07129, EC 2.4.1.-). Catalysed by GPI mannosyltransferase 4: CDEST_00675 (87937178).
(GlcN)1 (Ino(acyl)-P)1 (Man)4 (EtN)1 (P)1 <=> (GlcN)1 (Ino(acyl)-P)1 (Man)4 (EtN)2 (P)2. Phosphatidylethanolamine + G00140 <=> 1,2-Diacyl-sn-glycerol + G00141 (R05923, EC 2.7.-.-). Catalysed by GPI ethanolamine phosphate transferase 2/3 subunit F: CDEST_13816; GPI ethanolamine phosphate transferase 3 subunit O: CDEST_00563.
(GlcN)1 (Ino(acyl)-P)1 (Man)4 (EtN)2 (P)2 <=> (GlcN)1 (Ino(acyl)-P)1 (Man)4 (EtN)3 (P)3. Phosphatidylethanolamine + G00141 <=> 1,2-Diacyl-sn-glycerol + G00151 (R05924, EC 2.7.-.-). Catalysed by GPI ethanolamine phosphate transferase 2/3 subunit F: CDEST_13816; ethanolamine phosphate transferase 2 subunit G: CDEST_00880.
Menaquinone <=> Menaquinol. Menaquinone + H+ + NADH <=> Menaquinol + NAD+ (R02964, EC 1.6.5.2). Catalysed by NAD(P)H dehydrogenase (quinone): CDEST_12799 (87949299).
4-Hydroxybenzoate <=> Benzoate. Benzoate + [Reduced NADPH---hemoprotein reductase] + Oxygen <=> 4-Hydroxybenzoate + [Oxidized NADPH---hemoprotein reductase] + H2O (R01295, EC 1.14.14.92). Catalysed by benzoate 4-monooxygenase: CDEST_04094 (87940597).
2-Polyprenyl-6-methoxyphenol <=> 2-Polyprenyl-6-methoxy-1,4-benzoquinone. 2-Polyprenyl-6-methoxyphenol + Oxygen <=> 2-Polyprenyl-6-methoxy-1,4-benzoquinone + H2O (R08773, EC 1.14.13.-). Catalysed by 4-hydroxy-3-polyprenylbenzoate 5-hydroxylase / 2-methoxy-6-polyprenylphenol 4-hydroxylase: CDEST_02621.
2-Polyprenyl-6-methoxy-1,4-benzoquinone <=> 2-Polyprenyl-3-methyl-6-methoxy-1,4-benzoquinone. 2-Polyprenyl-6-methoxy-1,4-benzoquinone + S-Adenosyl-L-methionine <=> 2-Polyprenyl-3-methyl-6-methoxy-1,4-benzoquinone + S-Adenosyl-L-homocysteine (R08774). Catalysed by 2-methoxy-6-polyprenyl-1,4-benzoquinol methylase: CDEST_08806.
L-Homocysteine <=> L-Methionine. S-Methyl-L-methionine + L-Homocysteine <=> 2 L-Methionine (R11063, EC 2.1.1.10). Catalysed by homocysteine S-methyltransferase: CDEST_09332 (87945835).
Sucrose <=> D-Glucose + D-Fructose. Sucrose + H2O <=> D-Fructose + D-Glucose (R00801, EC 3.2.1.10, 3.2.1.20, 3.2.1.26). Catalysed by oligo-1,6-glucosidase: CDEST_00484, CDEST_13188; alpha-glucosidase: CDEST_02665 (87939168), CDEST_12549 (87949049), CDEST_14086 (87950586); beta-fructofuranosidase: CDEST_03517 (87940020), CDEST_06120 (87942623).
alpha,alpha-Trehalose <=> D-Glucose. alpha,alpha-Trehalose + H2O <=> 2 D-Glucose (R00010, EC 3.2.1.28). Catalysed by alpha,alpha-trehalase: CDEST_03338 (87939841), CDEST_13626 (87950126); alpha,alpha-trehalase: CDEST_15319 (87951819).
UDP-glucose <=> alpha,alpha'-Trehalose 6-phosphate. UDP-glucose + alpha-D-Glucose 6-phosphate <=> UDP + alpha,alpha'-Trehalose 6-phosphate (R02737, EC 2.4.1.15). Catalysed by trehalose 6-phosphate synthase: CDEST_03645 (87940148); trehalose 6-phosphate synthase/phosphatase: CDEST_03951 (87940454).

This pathway is Metabolic pathways - Colletotrichum destructivum.
KEGG pathway cdet01100
